Metabolic pathways - Streptococcus suis SC070731 (serotype 2) (part 1 of 5)
KEGG pathway ssus01100
Organism: Streptococcus suis SC070731 (serotype 2) (Prokaryotes > Bacteria > Bacilli > Streptococcus)
The steps and any description are KEGG's general ones. This genome's genes are matched to them by orthology.
Class: Pathway map

[Fatty acid biosynthesis, elongation (module M00083, complete in this genome)]
Step 1: Acetyl-[acyl-carrier protein] + Malonyl-[acyl-carrier protein] <=> Acetoacetyl-[acp]. Acetyl-[acyl-carrier protein] + Malonyl-[acyl-carrier protein] <=> Acetoacetyl-[acp] + CO2 + Acyl-carrier protein (R04355, EC 2.3.1.179). Catalysed by 3-oxoacyl-[acyl-carrier-protein] synthase II: NJAUSS_1661.
Step 2: Acetoacetyl-[acp] <=> (3R)-3-Hydroxybutanoyl-[acyl-carrier protein]. (3R)-3-Hydroxybutanoyl-[acyl-carrier protein] + NADP+ <=> Acetoacetyl-[acp] + NADPH + H+ (R04533, EC 1.1.1.100). Catalysed by 3-oxoacyl-[acyl-carrier protein] reductase: NJAUSS_1465, NJAUSS_1662.
Step 3: (3R)-3-Hydroxybutanoyl-[acyl-carrier protein] <=> But-2-enoyl-[acyl-carrier protein]. (3R)-3-Hydroxybutanoyl-[acyl-carrier protein] <=> But-2-enoyl-[acyl-carrier protein] + H2O (R04428, EC 4.2.1.59). Catalysed by 3-hydroxyacyl-[acyl-carrier-protein] dehydratase: NJAUSS_1659.
Step 4: But-2-enoyl-[acyl-carrier protein] <=> Butyryl-[acp]. Butyryl-[acp] + NAD+ <=> But-2-enoyl-[acyl-carrier protein] + NADH + H+ (R04429, EC 1.3.1.9). Catalysed by enoyl-[acyl-carrier protein] reductase II: NJAUSS_1664.
Step 5: Butyryl-[acp] + Malonyl-[acyl-carrier protein] <=> 3-Oxohexanoyl-[acp]. Butyryl-[acp] + Malonyl-[acyl-carrier protein] <=> 3-Oxohexanoyl-[acp] + CO2 + Acyl-carrier protein (R04952, EC 2.3.1.179). Catalysed by 3-oxoacyl-[acyl-carrier-protein] synthase II: NJAUSS_1661.
Step 6: 3-Oxohexanoyl-[acp] <=> (3R)-3-Hydroxyhexanoyl-[acyl-carrier protein]. (3R)-3-Hydroxyhexanoyl-[acyl-carrier protein] + NADP+ <=> 3-Oxohexanoyl-[acp] + NADPH + H+ (R04953, EC 1.1.1.100). Catalysed by 3-oxoacyl-[acyl-carrier protein] reductase: NJAUSS_1465, NJAUSS_1662.
Step 7: (3R)-3-Hydroxyhexanoyl-[acyl-carrier protein] <=> trans-Hex-2-enoyl-[acp]. (3R)-3-Hydroxyhexanoyl-[acyl-carrier protein] <=> trans-Hex-2-enoyl-[acp] + H2O (R04954, EC 4.2.1.59). Catalysed by 3-hydroxyacyl-[acyl-carrier-protein] dehydratase: NJAUSS_1659.
Step 8: trans-Hex-2-enoyl-[acp] <=> Hexanoyl-[acp]. Hexanoyl-[acp] + NAD+ <=> trans-Hex-2-enoyl-[acp] + NADH + H+ (R04955, EC 1.3.1.9). Catalysed by enoyl-[acyl-carrier protein] reductase II: NJAUSS_1664.
Step 9: Hexanoyl-[acp] + Malonyl-[acyl-carrier protein] <=> 3-Oxooctanoyl-[acp]. Hexanoyl-[acp] + Malonyl-[acyl-carrier protein] <=> 3-Oxooctanoyl-[acp] + CO2 + Acyl-carrier protein (R04957, EC 2.3.1.179). Catalysed by 3-oxoacyl-[acyl-carrier-protein] synthase II: NJAUSS_1661.
Step 10: 3-Oxooctanoyl-[acp] <=> (3R)-3-Hydroxyoctanoyl-[acyl-carrier protein]. (3R)-3-Hydroxyoctanoyl-[acyl-carrier protein] + NADP+ <=> 3-Oxooctanoyl-[acp] + NADPH + H+ (R04536, EC 1.1.1.100). Catalysed by 3-oxoacyl-[acyl-carrier protein] reductase: NJAUSS_1465, NJAUSS_1662.
Step 11: (3R)-3-Hydroxyoctanoyl-[acyl-carrier protein] <=> trans-Oct-2-enoyl-[acp]. (3R)-3-Hydroxyoctanoyl-[acyl-carrier protein] <=> trans-Oct-2-enoyl-[acp] + H2O (R04537, EC 4.2.1.59). Catalysed by 3-hydroxyacyl-[acyl-carrier-protein] dehydratase: NJAUSS_1659.
Step 12: trans-Oct-2-enoyl-[acp] <=> Octanoyl-[acp]. Octanoyl-[acp] + NAD+ <=> trans-Oct-2-enoyl-[acp] + NADH + H+ (R04958, EC 1.3.1.9). Catalysed by enoyl-[acyl-carrier protein] reductase II: NJAUSS_1664.
Step 13: Octanoyl-[acp] + Malonyl-[acyl-carrier protein] <=> 3-Oxodecanoyl-[acp]. Octanoyl-[acp] + Malonyl-[acyl-carrier protein] <=> 3-Oxodecanoyl-[acp] + CO2 + Acyl-carrier protein (R04960, EC 2.3.1.179). Catalysed by 3-oxoacyl-[acyl-carrier-protein] synthase II: NJAUSS_1661.
Step 14: 3-Oxodecanoyl-[acp] <=> (3R)-3-Hydroxydecanoyl-[acyl-carrier protein]. (3R)-3-Hydroxydecanoyl-[acyl-carrier protein] + NADP+ <=> 3-Oxodecanoyl-[acp] + NADPH (R04534, EC 1.1.1.100). Catalysed by 3-oxoacyl-[acyl-carrier protein] reductase: NJAUSS_1465, NJAUSS_1662.
Step 15: (3R)-3-Hydroxydecanoyl-[acyl-carrier protein] <=> trans-Dec-2-enoyl-[acp]. (3R)-3-Hydroxydecanoyl-[acyl-carrier protein] <=> trans-Dec-2-enoyl-[acp] + H2O (R04535, EC 4.2.1.59). Catalysed by 3-hydroxyacyl-[acyl-carrier-protein] dehydratase: NJAUSS_1659.
Step 16: trans-Dec-2-enoyl-[acp] <=> Decanoyl-[acp]. Decanoyl-[acp] + NAD+ <=> trans-Dec-2-enoyl-[acp] + NADH + H+ (R04961, EC 1.3.1.9). Catalysed by enoyl-[acyl-carrier protein] reductase II: NJAUSS_1664.
Step 17: Decanoyl-[acp] + Malonyl-[acyl-carrier protein] <=> 3-Oxododecanoyl-[acp]. Decanoyl-[acp] + Malonyl-[acyl-carrier protein] <=> 3-Oxododecanoyl-[acp] + CO2 + Acyl-carrier protein (R04963, EC 2.3.1.179). Catalysed by 3-oxoacyl-[acyl-carrier-protein] synthase II: NJAUSS_1661.
Step 18: 3-Oxododecanoyl-[acp] <=> (3R)-3-Hydroxydodecanoyl-[acyl-carrier protein]. (3R)-3-Hydroxydodecanoyl-[acyl-carrier protein] + NADP+ <=> 3-Oxododecanoyl-[acp] + NADPH + H+ (R04964, EC 1.1.1.100). Catalysed by 3-oxoacyl-[acyl-carrier protein] reductase: NJAUSS_1465, NJAUSS_1662.
Step 19: (3R)-3-Hydroxydodecanoyl-[acyl-carrier protein] <=> trans-Dodec-2-enoyl-[acp]. (3R)-3-Hydroxydodecanoyl-[acyl-carrier protein] <=> trans-Dodec-2-enoyl-[acp] + H2O (R04965, EC 4.2.1.59). Catalysed by 3-hydroxyacyl-[acyl-carrier-protein] dehydratase: NJAUSS_1659.
Step 20: trans-Dodec-2-enoyl-[acp] <=> Dodecanoyl-[acyl-carrier protein]. Dodecanoyl-[acyl-carrier protein] + NAD+ <=> trans-Dodec-2-enoyl-[acp] + NADH + H+ (R04724, EC 1.3.1.9). Catalysed by enoyl-[acyl-carrier protein] reductase II: NJAUSS_1664.
Step 21: Dodecanoyl-[acyl-carrier protein] + Malonyl-[acyl-carrier protein] <=> 3-Oxotetradecanoyl-[acp]. Dodecanoyl-[acyl-carrier protein] + Malonyl-[acyl-carrier protein] <=> 3-Oxotetradecanoyl-[acp] + CO2 + Acyl-carrier protein (R04726, EC 2.3.1.179). Catalysed by 3-oxoacyl-[acyl-carrier-protein] synthase II: NJAUSS_1661.
Step 22: 3-Oxotetradecanoyl-[acp] <=> (3R)-3-Hydroxytetradecanoyl-[acyl-carrier protein]. (3R)-3-Hydroxytetradecanoyl-[acyl-carrier protein] + NADP+ <=> 3-Oxotetradecanoyl-[acp] + NADPH + H+ (R04566, EC 1.1.1.100). Catalysed by 3-oxoacyl-[acyl-carrier protein] reductase: NJAUSS_1465, NJAUSS_1662.
Step 23: (3R)-3-Hydroxytetradecanoyl-[acyl-carrier protein] <=> trans-Tetradec-2-enoyl-[acp]. (3R)-3-Hydroxytetradecanoyl-[acyl-carrier protein] <=> trans-Tetradec-2-enoyl-[acp] + H2O (R04568, EC 4.2.1.59). Catalysed by 3-hydroxyacyl-[acyl-carrier-protein] dehydratase: NJAUSS_1659.
Step 24: trans-Tetradec-2-enoyl-[acp] <=> Tetradecanoyl-[acp]. Tetradecanoyl-[acp] + NAD+ <=> trans-Tetradec-2-enoyl-[acp] + NADH + H+ (R04966, EC 1.3.1.9). Catalysed by enoyl-[acyl-carrier protein] reductase II: NJAUSS_1664.
Step 25: Tetradecanoyl-[acp] + Malonyl-[acyl-carrier protein] <=> 3-Oxohexadecanoyl-[acp]. Tetradecanoyl-[acp] + Malonyl-[acyl-carrier protein] <=> 3-Oxohexadecanoyl-[acp] + CO2 + Acyl-carrier protein (R04968, EC 2.3.1.179). Catalysed by 3-oxoacyl-[acyl-carrier-protein] synthase II: NJAUSS_1661.
Step 26: 3-Oxohexadecanoyl-[acp] <=> (3R)-3-Hydroxypalmitoyl-[acyl-carrier protein]. (3R)-3-Hydroxypalmitoyl-[acyl-carrier protein] + NADP+ <=> 3-Oxohexadecanoyl-[acp] + NADPH + H+ (R04543, EC 1.1.1.100). Catalysed by 3-oxoacyl-[acyl-carrier protein] reductase: NJAUSS_1465, NJAUSS_1662.
Step 27: (3R)-3-Hydroxypalmitoyl-[acyl-carrier protein] <=> trans-Hexadec-2-enoyl-[acp]. (3R)-3-Hydroxypalmitoyl-[acyl-carrier protein] <=> trans-Hexadec-2-enoyl-[acp] + H2O (R04544, EC 4.2.1.59). Catalysed by 3-hydroxyacyl-[acyl-carrier-protein] dehydratase: NJAUSS_1659.
Step 28: trans-Hexadec-2-enoyl-[acp] <=> Hexadecanoyl-[acp]. Hexadecanoyl-[acp] + NAD+ <=> trans-Hexadec-2-enoyl-[acp] + NADH + H+ (R04969, EC 1.3.1.9). Catalysed by enoyl-[acyl-carrier protein] reductase II: NJAUSS_1664.

[Pentose phosphate pathway (Pentose phosphate cycle) (module M00004, complete in this genome)]
Step 1: beta-D-Glucose 6-phosphate <=> D-Glucono-1,5-lactone 6-phosphate. beta-D-Glucose 6-phosphate + NADP+ <=> D-Glucono-1,5-lactone 6-phosphate + NADPH + H+ (R02736, EC 1.1.1.363, 1.1.1.49). Catalysed by glucose-6-phosphate 1-dehydrogenase: NJAUSS_1097. Alternatively: beta-D-Glucose 6-phosphate + NAD+ <=> D-Glucono-1,5-lactone 6-phosphate + NADH + H+ (R10907, EC 1.1.1.363). Catalysed by glucose-6-phosphate 1-dehydrogenase: NJAUSS_1097.
Step 2: D-Glucono-1,5-lactone 6-phosphate <=> 6-Phospho-D-gluconate. D-Glucono-1,5-lactone 6-phosphate + H2O <=> 6-Phospho-D-gluconate (R02035, EC 3.1.1.31). Catalysed by 6-phosphogluconolactonase: NJAUSS_1386.
Step 3: 6-Phospho-D-gluconate <=> D-Ribulose 5-phosphate. 6-Phospho-D-gluconate + NADP+ <=> D-Ribulose 5-phosphate + CO2 + NADPH + H+ (R01528, EC 1.1.1.44). Catalysed by 6-phosphogluconate dehydrogenase: NJAUSS_1601. Alternatively: 6-Phospho-D-gluconate + NAD+ <=> D-Ribulose 5-phosphate + CO2 + NADH + H+ (R10221, EC 1.1.1.343). Catalysed by 6-phosphogluconate dehydrogenase: NJAUSS_1601.
Step 4: D-Ribulose 5-phosphate <=> D-Xylulose 5-phosphate (R01529, EC 5.1.3.1). Catalysed by ribulose-phosphate 3-epimerase: NJAUSS_1839.
Step 5: From the product of step 3: D-Ribulose 5-phosphate <=> D-Ribose 5-phosphate. D-Ribose 5-phosphate <=> D-Ribulose 5-phosphate (R01056, EC 5.3.1.6). Catalysed by ribose 5-phosphate isomerase A: NJAUSS_1343.
Step 6: D-Ribose 5-phosphate + D-Xylulose 5-phosphate <=> Sedoheptulose 7-phosphate + D-Glyceraldehyde 3-phosphate. Sedoheptulose 7-phosphate + D-Glyceraldehyde 3-phosphate <=> D-Ribose 5-phosphate + D-Xylulose 5-phosphate (R01641, EC 2.2.1.1). Catalysed by transketolase: NJAUSS_0197, NJAUSS_0198, NJAUSS_1893.
Step 7: Sedoheptulose 7-phosphate + D-Glyceraldehyde 3-phosphate <=> D-Erythrose 4-phosphate + D-Fructose 6-phosphate (R08575, EC 2.2.1.2). Catalysed by transaldolase: NJAUSS_0767.
Step 8: D-Erythrose 4-phosphate + D-Xylulose 5-phosphate <=> D-Fructose 6-phosphate + D-Glyceraldehyde 3-phosphate. D-Fructose 6-phosphate + D-Glyceraldehyde 3-phosphate <=> D-Erythrose 4-phosphate + D-Xylulose 5-phosphate (R01067, EC 2.2.1.1). Catalysed by transketolase: NJAUSS_0197, NJAUSS_0198, NJAUSS_1893.
Step 9: D-Fructose 6-phosphate <=> alpha-D-Glucose 6-phosphate. alpha-D-Glucose 6-phosphate <=> D-Fructose 6-phosphate (R13199, EC 5.3.1.9). Catalysed by glucose-6-phosphate isomerase: NJAUSS_1890.
Step 10: alpha-D-Glucose 6-phosphate <=> beta-D-Glucose 6-phosphate (R02739, EC 5.3.1.9). Catalysed by glucose-6-phosphate isomerase: NJAUSS_1890.

[Valine/isoleucine biosynthesis, pyruvate => valine / 2-oxobutanoate => isoleucine (module M00019, complete in this genome)]
Step 1: Pyruvate <=> (S)-2-Acetolactate. (S)-2-Acetolactate + CO2 <=> 2 Pyruvate (R00226, EC 2.2.1.6). Catalysed by acetolactate synthase I/II/III large subunit: NJAUSS_1740; acetolactate synthase I/III small subunit: NJAUSS_1739.
Step 2: (S)-2-Acetolactate <=> 3-Hydroxy-3-methyl-2-oxobutanoic acid (R05071, EC 1.1.1.86). Catalysed by ketol-acid reductoisomerase: NJAUSS_1738.
Step 3: 3-Hydroxy-3-methyl-2-oxobutanoic acid => (R)-2,3-Dihydroxy-3-methylbutanoate. (R)-2,3-Dihydroxy-3-methylbutanoate + NADP+ <=> 3-Hydroxy-3-methyl-2-oxobutanoic acid + NADPH + H+ (R04440, EC 1.1.1.86). Catalysed by ketol-acid reductoisomerase: NJAUSS_1738.
  Alternative to steps 2-3: (S)-2-Acetolactate => (R)-2,3-Dihydroxy-3-methylbutanoate. (R)-2,3-Dihydroxy-3-methylbutanoate + NADP+ <=> (S)-2-Acetolactate + NADPH + H+ (R04439, EC 1.1.1.86). Catalysed by ketol-acid reductoisomerase: NJAUSS_1738.
Step 4: (R)-2,3-Dihydroxy-3-methylbutanoate <=> 3-Methyl-2-oxobutanoic acid. (R)-2,3-Dihydroxy-3-methylbutanoate <=> 3-Methyl-2-oxobutanoic acid + H2O (R04441, EC 4.2.1.9). Catalysed by dihydroxy-acid dehydratase: NJAUSS_1743.
Step 5: 3-Methyl-2-oxobutanoic acid <=> L-Valine. L-Valine + 2-Oxoglutarate <=> 3-Methyl-2-oxobutanoic acid + L-Glutamate (R01214, EC 2.6.1.42). Catalysed by branched-chain amino acid aminotransferase: NJAUSS_0814.
Step 6: New starting compound: 2-Oxobutanoate <=> (S)-2-Aceto-2-hydroxybutanoate. Pyruvate + 2-Oxobutanoate <=> (S)-2-Aceto-2-hydroxybutanoate + CO2 (R08648, EC 2.2.1.6). Catalysed by acetolactate synthase I/II/III large subunit: NJAUSS_1740; acetolactate synthase I/III small subunit: NJAUSS_1739.
Step 7: (S)-2-Aceto-2-hydroxybutanoate <=> (R)-3-Hydroxy-3-methyl-2-oxopentanoate (R05069, EC 1.1.1.86). Catalysed by ketol-acid reductoisomerase: NJAUSS_1738.
Step 8: (R)-3-Hydroxy-3-methyl-2-oxopentanoate => (R)-2,3-Dihydroxy-3-methylpentanoate. (R)-2,3-Dihydroxy-3-methylpentanoate + NADP+ <=> (R)-3-Hydroxy-3-methyl-2-oxopentanoate + NADPH + H+ (R05068, EC 1.1.1.86). Catalysed by ketol-acid reductoisomerase: NJAUSS_1738.
Step 9: (R)-2,3-Dihydroxy-3-methylpentanoate <=> (S)-3-Methyl-2-oxopentanoic acid. (R)-2,3-Dihydroxy-3-methylpentanoate <=> (S)-3-Methyl-2-oxopentanoic acid + H2O (R05070, EC 4.2.1.9). Catalysed by dihydroxy-acid dehydratase: NJAUSS_1743.
Step 10: (S)-3-Methyl-2-oxopentanoic acid <=> L-Isoleucine. L-Isoleucine + 2-Oxoglutarate <=> (S)-3-Methyl-2-oxopentanoic acid + L-Glutamate (R02199, EC 2.6.1.42). Catalysed by branched-chain amino acid aminotransferase: NJAUSS_0814.

[Glycolysis (Embden-Meyerhof pathway), glucose => pyruvate (module M00001, complete in this genome)]
Step 1: alpha-D-Glucose <=> alpha-D-Glucose 6-phosphate. ATP + alpha-D-Glucose <=> ADP + alpha-D-Glucose 6-phosphate (R01786, EC 2.7.1.2). Catalysed by glucokinase: NJAUSS_0871.
Step 2: alpha-D-Glucose 6-phosphate <=> D-Fructose 6-phosphate. Reaction R13199 (NJAUSS_1890), as in step 9 of module M00004.
Step 3: D-Fructose 6-phosphate <=> D-Fructose 1,6-bisphosphate. ATP + D-Fructose 6-phosphate <=> ADP + D-Fructose 1,6-bisphosphate (R00756, EC 2.7.1.11). Catalysed by 6-phosphofructokinase 1: NJAUSS_0511.
Step 4: D-Fructose 1,6-bisphosphate <=> Glycerone phosphate + D-Glyceraldehyde 3-phosphate (R01068, EC 4.1.2.13). Catalysed by fructose-bisphosphate aldolase, class II: NJAUSS_0319.
Step 5: Glycerone phosphate <=> D-Glyceraldehyde 3-phosphate. D-Glyceraldehyde 3-phosphate <=> Glycerone phosphate (R01015, EC 5.3.1.1). Catalysed by triosephosphate isomerase (TIM): NJAUSS_0500.
Step 6: D-Glyceraldehyde 3-phosphate <=> 3-Phospho-D-glyceroyl phosphate. D-Glyceraldehyde 3-phosphate + Orthophosphate + NAD+ <=> 3-Phospho-D-glyceroyl phosphate + NADH + H+ (R01061, EC 1.2.1.12). Catalysed by glyceraldehyde 3-phosphate dehydrogenase (phosphorylating): NJAUSS_0169.
Step 7: 3-Phospho-D-glyceroyl phosphate <=> 3-Phospho-D-glycerate. ATP + 3-Phospho-D-glycerate <=> ADP + 3-Phospho-D-glyceroyl phosphate (R01512, EC 2.7.2.3). Catalysed by phosphoglycerate kinase: NJAUSS_0170.
Step 8: 3-Phospho-D-glycerate <=> 2-Phospho-D-glycerate. 2-Phospho-D-glycerate <=> 3-Phospho-D-glycerate (R01518, EC 5.4.2.11). Catalysed by 2,3-bisphosphoglycerate-dependent phosphoglycerate mutase: NJAUSS_1516.
Step 9: 2-Phospho-D-glycerate <=> Phosphoenolpyruvate. 2-Phospho-D-glycerate <=> Phosphoenolpyruvate + H2O (R00658, EC 4.2.1.11). Catalysed by enolase 1/2/3: NJAUSS_1390.
Step 10: Phosphoenolpyruvate <=> Pyruvate. ATP + Pyruvate <=> ADP + Phosphoenolpyruvate (R00200, EC 2.7.1.40). Catalysed by pyruvate kinase: NJAUSS_0512.

[Methionine biosynthesis, aspartate => homoserine => methionine (module M00017, complete in this genome)]
Step 1: L-Aspartate <=> 4-Phospho-L-aspartate. ATP + L-Aspartate <=> ADP + 4-Phospho-L-aspartate (R00480, EC 2.7.2.4). Catalysed by aspartate kinase: NJAUSS_1670.
Step 2: 4-Phospho-L-aspartate <=> L-Aspartate 4-semialdehyde. L-Aspartate 4-semialdehyde + Orthophosphate + NADP+ <=> 4-Phospho-L-aspartate + NADPH + H+ (R02291, EC 1.2.1.11). Catalysed by aspartate-semialdehyde dehydrogenase: NJAUSS_0770.
Step 3: L-Aspartate 4-semialdehyde <=> L-Homoserine. L-Homoserine + NAD+ <=> L-Aspartate 4-semialdehyde + NADH + H+ (R01773, EC 1.1.1.3). Catalysed by homoserine dehydrogenase: NJAUSS_0844. Alternatively: L-Homoserine + NADP+ <=> L-Aspartate 4-semialdehyde + NADPH + H+ (R01775, EC 1.1.1.3). Catalysed by homoserine dehydrogenase: NJAUSS_0844.
Step 4: L-Homoserine <=> O-Succinyl-L-homoserine. Succinyl-CoA + L-Homoserine <=> CoA + O-Succinyl-L-homoserine (R01777, EC 2.3.1.46). Catalysed by homoserine O-succinyltransferase/O-acetyltransferase: NJAUSS_1204.
Step 5: O-Succinyl-L-homoserine <=> L-Cystathionine. O-Succinyl-L-homoserine + L-Cysteine <=> L-Cystathionine + Succinate (R03260, EC 2.5.1.48). Catalysed by cystathionine gamma-synthase: NJAUSS_1443.
Step 6: From the product of step 3: L-Homoserine <=> O-Phospho-L-homoserine. ATP + L-Homoserine <=> ADP + O-Phospho-L-homoserine (R01771, EC 2.7.1.39). Catalysed by homoserine kinase: NJAUSS_0845.
Step 7: O-Phospho-L-homoserine <=> L-Cystathionine. Reaction R13363. No gene is listed for this step.
Step 8: L-Cystathionine <=> L-Homocysteine. L-Cystathionine + H2O <=> L-Homocysteine + Ammonia + Pyruvate (R01286, EC 4.4.1.13). Catalysed by cysteine-S-conjugate beta-lyase: NJAUSS_1442.
Step 9: L-Homocysteine <=> L-Methionine. 5-Methyltetrahydropteroyltri-L-glutamate + L-Homocysteine <=> Tetrahydropteroyltri-L-glutamate + L-Methionine (R04405, EC 2.1.1.14). Catalysed by 5-methyltetrahydropteroyltriglutamate--homocysteine methyltransferase: NJAUSS_1638.

[Deoxyribonucleotide biosynthesis, ADP/GDP/CDP/UDP => dATP/dGTP/dCTP/dUTP (module M00053, complete in this genome)]
Step 1: ADP <=> dADP. dADP + Thioredoxin disulfide + H2O <=> Thioredoxin + ADP (R02017, EC 1.17.4.1). Catalysed by ribonucleoside-diphosphate reductase alpha chain: NJAUSS_1116; ribonucleoside-diphosphate reductase beta chain: NJAUSS_1117.
Step 2: dADP <=> dATP. ATP + dADP <=> ADP + dATP (R01137, EC 2.7.4.6). Catalysed by nucleoside-diphosphate kinase: NJAUSS_0878.
Step 3: New starting compound: GDP <=> dGDP. dGDP + Thioredoxin disulfide + H2O <=> GDP + Thioredoxin (R02019, EC 1.17.4.1). Catalysed by ribonucleoside-diphosphate reductase alpha chain: NJAUSS_1116; ribonucleoside-diphosphate reductase beta chain: NJAUSS_1117.
Step 4: dGDP <=> dGTP. ATP + dGDP <=> ADP + dGTP (R01857, EC 2.7.4.6). Catalysed by nucleoside-diphosphate kinase: NJAUSS_0878.
Step 5: New starting compound: CDP <=> dCDP. dCDP + Thioredoxin disulfide + H2O <=> Thioredoxin + CDP (R02024, EC 1.17.4.1). Catalysed by ribonucleoside-diphosphate reductase alpha chain: NJAUSS_1116; ribonucleoside-diphosphate reductase beta chain: NJAUSS_1117.
Step 6: dCDP <=> dCTP. ATP + dCDP <=> ADP + dCTP (R02326, EC 2.7.4.6). Catalysed by nucleoside-diphosphate kinase: NJAUSS_0878.
Step 7: New starting compound: UDP <=> dUDP. dUDP + Thioredoxin disulfide + H2O <=> Thioredoxin + UDP (R02018, EC 1.17.4.1). Catalysed by ribonucleoside-diphosphate reductase alpha chain: NJAUSS_1116; ribonucleoside-diphosphate reductase beta chain: NJAUSS_1117.
Step 8: dUDP <=> dUTP. ATP + dUDP <=> ADP + dUTP (R02331, EC 2.7.4.6). Catalysed by nucleoside-diphosphate kinase: NJAUSS_0878.

[Citrate cycle, first carbon oxidation, oxaloacetate => 2-oxoglutarate (module M00010, complete in this genome)]
Step 1: Oxaloacetate + Acetyl-CoA <=> Citrate. Citrate + CoA <=> Acetyl-CoA + H2O + Oxaloacetate (R00351, EC 2.3.3.1). Catalysed by citrate synthase: NJAUSS_1113.
Step 2: Citrate <=> Isocitrate. Citrate <=> cis-Aconitate + H2O (R01325, EC 4.2.1.3). Catalysed by aconitate hydratase: NJAUSS_1114. Then: Isocitrate <=> cis-Aconitate + H2O (R01900, EC 4.2.1.3). Catalysed by aconitate hydratase: NJAUSS_1114. Alternatively: Citrate <=> Isocitrate (R01324, EC 4.2.1.3). Catalysed by aconitate hydratase: NJAUSS_1114.
Step 3: Isocitrate <=> 2-Oxoglutarate. Isocitrate + NADP+ <=> Oxalosuccinate + NADPH + H+ (R01899, EC 1.1.1.42). Catalysed by isocitrate dehydrogenase: NJAUSS_1112. Then: Oxalosuccinate <=> 2-Oxoglutarate + CO2 (R00268, EC 1.1.1.42). Catalysed by isocitrate dehydrogenase: NJAUSS_1112. Alternatively: Isocitrate + NADP+ <=> 2-Oxoglutarate + CO2 + NADPH + H+ (R00267, EC 1.1.1.42). Catalysed by isocitrate dehydrogenase: NJAUSS_1112.

[UDP-MurNAc biosynthesis, Fru-6P => UDP-MurNAc (module M00995, complete in this genome)]
Step 1: D-Fructose 6-phosphate <=> D-Glucosamine 6-phosphate. L-Glutamine + D-Fructose 6-phosphate <=> L-Glutamate + D-Glucosamine 6-phosphate (R00768, EC 2.6.1.16). Catalysed by glutamine---fructose-6-phosphate transaminase (isomerizing): NJAUSS_0517.
Step 2: D-Glucosamine 6-phosphate <=> alpha-D-Glucosamine 1-phosphate. alpha-D-Glucosamine 1-phosphate <=> D-Glucosamine 6-phosphate (R02060, EC 5.4.2.10). Catalysed by phosphoglucosamine mutase: NJAUSS_1362.
Step 3: alpha-D-Glucosamine 1-phosphate <=> N-Acetyl-alpha-D-glucosamine 1-phosphate. Acetyl-CoA + alpha-D-Glucosamine 1-phosphate <=> CoA + N-Acetyl-alpha-D-glucosamine 1-phosphate (R05332, EC 2.3.1.157). Catalysed by bifunctional UDP-N-acetylglucosamine pyrophosphorylase / glucosamine-1-phosphate N-acetyltransferase: NJAUSS_1463.
Step 4: N-Acetyl-alpha-D-glucosamine 1-phosphate <=> UDP-N-acetyl-alpha-D-glucosamine. UTP + N-Acetyl-alpha-D-glucosamine 1-phosphate <=> Diphosphate + UDP-N-acetyl-alpha-D-glucosamine (R00416, EC 2.7.7.23). Catalysed by bifunctional UDP-N-acetylglucosamine pyrophosphorylase / glucosamine-1-phosphate N-acetyltransferase: NJAUSS_1463.
Step 5: UDP-N-acetyl-alpha-D-glucosamine <=> UDP-N-acetyl-3-(1-carboxyvinyl)-D-glucosamine. Phosphoenolpyruvate + UDP-N-acetyl-alpha-D-glucosamine <=> UDP-N-acetyl-3-(1-carboxyvinyl)-D-glucosamine + Orthophosphate (R00660, EC 2.5.1.7). Catalysed by UDP-N-acetylglucosamine 1-carboxyvinyltransferase: NJAUSS_1084, NJAUSS_1497.
Step 6: UDP-N-acetyl-3-(1-carboxyvinyl)-D-glucosamine <=> UDP-N-acetylmuramate. UDP-N-acetylmuramate + NAD+ <=> UDP-N-acetyl-3-(1-carboxyvinyl)-D-glucosamine + NADH + H+ (R03191, EC 1.3.1.98). Catalysed by UDP-N-acetylmuramate dehydrogenase: NJAUSS_0846. Alternatively: UDP-N-acetylmuramate + NADP+ <=> UDP-N-acetyl-3-(1-carboxyvinyl)-D-glucosamine + NADPH + H+ (R03192, EC 1.3.1.98). Catalysed by UDP-N-acetylmuramate dehydrogenase: NJAUSS_0846.

[Pyrimidine deoxyribonucleotide biosynthesis, UDP => dTTP (module M00938, complete in this genome)]
Step 1: UDP <=> dUDP. Reaction R02018 (NJAUSS_1116, NJAUSS_1117), as in step 7 of module M00053.
Step 2: dUDP <=> dUTP. Reaction R02331 (NJAUSS_0878), as in step 8 of module M00053.
Step 3: dUTP <=> dUMP. dUTP + H2O <=> dUMP + Diphosphate (R02100, EC 3.6.1.23). Catalysed by dUTP diphosphatase: NJAUSS_1877.
Step 4: dUMP <=> dTMP. dUMP + 5,10-Methylenetetrahydrofolate <=> Dihydrofolate + dTMP (R02101, EC 2.1.1.45). Catalysed by thymidylate synthase: NJAUSS_0874.
Step 5: dTMP <=> dTDP. ATP + dTMP <=> ADP + dTDP (R02094, EC 2.7.4.9). Catalysed by dTMP kinase: NJAUSS_0720.
Step 6: dTDP <=> dTTP. ATP + dTDP <=> ADP + dTTP (R02093, EC 2.7.4.6). Catalysed by nucleoside-diphosphate kinase: NJAUSS_0878.

[Guanine ribonucleotide biosynthesis, IMP => GDP,GTP (module M00050, complete in this genome)]
Step 1: IMP <=> Xanthosine 5'-phosphate. IMP + NAD+ + H2O <=> Xanthosine 5'-phosphate + NADH + H+ (R01130, EC 1.1.1.205). Catalysed by IMP dehydrogenase: NJAUSS_2000.
Step 2: Xanthosine 5'-phosphate <=> GMP. ATP + Xanthosine 5'-phosphate + Ammonia <=> AMP + Diphosphate + GMP (R01230, EC 6.3.5.2). Catalysed by GMP synthase (glutamine-hydrolysing): NJAUSS_0898. Alternatively: ATP + Xanthosine 5'-phosphate + L-Glutamine + H2O <=> AMP + Diphosphate + GMP + L-Glutamate (R01231, EC 6.3.5.2). Catalysed by GMP synthase (glutamine-hydrolysing): NJAUSS_0898.
Step 3: GMP <=> GDP. ATP + GMP <=> ADP + GDP (R00332, EC 2.7.4.8). Catalysed by guanylate kinase: NJAUSS_0390.
Step 4: GDP <=> GTP. ATP + GDP <=> ADP + GTP (R00330, EC 2.7.4.6). Catalysed by nucleoside-diphosphate kinase: NJAUSS_0878.

[Pyrimidine ribonucleotide biosynthesis, UMP => UDP/UTP,CDP/CTP (module M00052, complete in this genome)]
Step 1: UMP <=> UDP. ATP + UMP <=> ADP + UDP (R00158, EC 2.7.4.22). Catalysed by uridylate kinase: NJAUSS_1222.
Step 2: UDP <=> UTP. ATP + UDP <=> ADP + UTP (R00156, EC 2.7.4.6). Catalysed by nucleoside-diphosphate kinase: NJAUSS_0878.
Step 3: UTP <=> CTP. ATP + UTP + Ammonia <=> ADP + Orthophosphate + CTP (R00571, EC 6.3.4.2). Catalysed by CTP synthase: NJAUSS_0317. Alternatively: ATP + UTP + L-Glutamine + H2O <=> ADP + Orthophosphate + CTP + L-Glutamate (R00573, EC 6.3.4.2). Catalysed by CTP synthase: NJAUSS_0317.
Step 4: CTP <=> CDP. ATP + CDP <=> ADP + CTP (R00570, EC 2.7.4.6). Catalysed by nucleoside-diphosphate kinase: NJAUSS_0878.

[Ascorbate degradation, ascorbate => D-xylulose-5P (module M00550, complete in this genome)]
Step 1: Ascorbate <=> L-Ascorbate 6-phosphate. Protein N(pi)-phospho-L-histidine + Ascorbate <=> Protein histidine + L-Ascorbate 6-phosphate (R07671, EC 2.7.1.194). Catalysed by ascorbate PTS system EIIA or EIIAB component: NJAUSS_1900; ascorbate PTS system EIIB component: NJAUSS_0195, NJAUSS_1901; ascorbate PTS system EIIC component: NJAUSS_0196, NJAUSS_1902.
Step 2: L-Ascorbate 6-phosphate <=> 3-Dehydro-L-gulonate 6-phosphate. L-Ascorbate 6-phosphate + H2O <=> 3-Dehydro-L-gulonate 6-phosphate (R07677, EC 3.1.1.-). Catalysed by L-ascorbate 6-phosphate lactonase: NJAUSS_1894.
Step 3: 3-Dehydro-L-gulonate 6-phosphate <=> L-Xylulose 5-phosphate. 3-Dehydro-L-gulonate 6-phosphate + H+ <=> L-Xylulose 5-phosphate + CO2 (R07125, EC 4.1.1.85). Catalysed by 3-dehydro-L-gulonate-6-phosphate decarboxylase: NJAUSS_1899.
Step 4: L-Xylulose 5-phosphate <=> L-Ribulose 5-phosphate. L-Ribulose 5-phosphate <=> L-Xylulose 5-phosphate (R03244, EC 5.1.3.22). Catalysed by L-ribulose-5-phosphate 3-epimerase: NJAUSS_1898.
Step 5: L-Ribulose 5-phosphate <=> D-Xylulose 5-phosphate (R05850, EC 5.1.3.4). Catalysed by L-ribulose-5-phosphate 4-epimerase: NJAUSS_1897.

[Adenine ribonucleotide biosynthesis, IMP => ADP,ATP (module M00049, complete in this genome)]
Step 1: IMP <=> N6-(1,2-Dicarboxyethyl)-AMP. GTP + IMP + L-Aspartate <=> GDP + Orthophosphate + N6-(1,2-Dicarboxyethyl)-AMP (R01135, EC 6.3.4.4). Catalysed by adenylosuccinate synthase: NJAUSS_1811.
Step 2: N6-(1,2-Dicarboxyethyl)-AMP <=> AMP. N6-(1,2-Dicarboxyethyl)-AMP <=> Fumarate + AMP (R01083, EC 4.3.2.2). Catalysed by adenylosuccinate lyase: NJAUSS_0055.
Step 3: AMP <=> ADP. ATP + AMP <=> 2 ADP (R00127, EC 2.7.4.3). Catalysed by adenylate kinase: NJAUSS_0101.
Step 4: ADP <=> ATP. ATP + NDP <=> ADP + Nucleoside triphosphate (R00331, EC 2.7.4.6). Catalysed by nucleoside-diphosphate kinase: NJAUSS_0878.

[C1-unit interconversion, prokaryotes (module M00140, complete in this genome)]
Step 1: Tetrahydrofolate <=> 5,10-Methylenetetrahydrofolate. 5,10-Methylenetetrahydrofolate + Glycine + H2O <=> Tetrahydrofolate + L-Serine (R00945, EC 2.1.2.1). Catalysed by glycine hydroxymethyltransferase: NJAUSS_0888.
Step 2: 5,10-Methylenetetrahydrofolate <=> 5,10-Methenyltetrahydrofolate. 5,10-Methylenetetrahydrofolate + NADP+ <=> 5,10-Methenyltetrahydrofolate + NADPH (R01220, EC 1.5.1.5). Catalysed by methylenetetrahydrofolate dehydrogenase (NADP+) / methenyltetrahydrofolate cyclohydrolase: NJAUSS_0468.
Step 3: 5,10-Methenyltetrahydrofolate <=> 10-Formyltetrahydrofolate. 5,10-Methenyltetrahydrofolate + H2O <=> 10-Formyltetrahydrofolate + H+ (R01655, EC 3.5.4.9). Catalysed by methylenetetrahydrofolate dehydrogenase (NADP+) / methenyltetrahydrofolate cyclohydrolase: NJAUSS_0468.
Step 4: 10-Formyltetrahydrofolate <=> Tetrahydrofolate. Tetrahydrofolate + Formate + ATP <=> ADP + Orthophosphate + 10-Formyltetrahydrofolate (R00943, EC 6.3.4.3). Catalysed by formate--tetrahydrofolate ligase: NJAUSS_0746.

[Coenzyme A biosynthesis, pantothenate => CoA (module M00120, complete in this genome)]
Step 1: Pantothenate <=> D-4'-Phosphopantothenate. ATP + Pantothenate <=> ADP + D-4'-Phosphopantothenate (R03018, EC 2.7.1.33). Catalysed by type I pantothenate kinase: NJAUSS_1013.
Step 2: D-4'-Phosphopantothenate <=> (R)-4'-Phosphopantothenoyl-L-cysteine. CTP + D-4'-Phosphopantothenate + L-Cysteine <=> CMP + Diphosphate + (R)-4'-Phosphopantothenoyl-L-cysteine (R04231, EC 6.3.2.5). Catalysed by phosphopantothenate---cysteine ligase (CTP): NJAUSS_0745.
Step 3: (R)-4'-Phosphopantothenoyl-L-cysteine <=> Pantetheine 4'-phosphate. (R)-4'-Phosphopantothenoyl-L-cysteine <=> Pantetheine 4'-phosphate + CO2 (R03269, EC 4.1.1.36). Catalysed by phosphopantothenoylcysteine decarboxylase: NJAUSS_0744.
